38323.36 (emmamglass/PATHGENN): Tryptophan metabolism
Organism: Bartonella henselae
4 reactions and 4 genes.
The model file names no subsystems; reactions are grouped by the subsystem or pathway that their identifiers have in BiGG, VMH, KEGG or MetaCyc, so a group may be only a fragment of its pathway.
Gene identifiers with a prefix, such as bhe:BH16540, appear to be sequence matches in KEGG and can belong to other species.

1. 2-Oxoadipate Dehydrogenase Complex (rxn33618_c), EC 1.2.4.2, 1.8.1.4, 2.3.1.61
   2-Oxoadipate + NAD + CoA <=> Glutaryl-CoA + NADH + CO2  (cytosol)
   Genes: bhe:BH16540

2. 5-Hydroxyindoleacetaldehyde:NAD+ oxidoreductase (rxn33432_c), EC 1.2.1.3
   5-Hydroxyindoleacetaldehyde + H2O + NAD <=> 5-Hydroxyindoleacetate + NADH + 2 H+  (cytosol)
   Genes: bhn:PRJBM_00388

3. Indole-3-acetaldehyde:NAD+ oxidoreductase (rxn31901_c), EC 1.2.1.3
   Indoleacetaldehyde + H2O + NAD <=> Indoleacetate + NADH + 2 H+  (cytosol)
   Genes: bhn:PRJBM_00388

4. Indole Acetamide Hydrolase (rxn38702_c), EC 3.5.1.4
   Indole-3-acetamide + H2O => NH3 + Indoleacetate  (cytosol)
   Genes: lagg:B0E33_10030 or vei:Veis_0353

Genes: bhe:BH16540, bhn:PRJBM_00388, lagg:B0E33_10030, vei:Veis_0353